One subsystem of Zea_mays_SEED_model (pascalschlaepferprivate/fba_model_tests), a genome-scale metabolic model of an organism or community that the file does not name: 5 reactions.
The model file names no subsystems; reactions are grouped by the subsystem or pathway that their identifiers have in BiGG, VMH, KEGG or MetaCyc, so a group may be only a fragment of its pathway.

- LL-2,6-Diaminopimelate ⇌ meso-2,6-Diaminopimelate in the stroma_0. LL-2,6-Diaminoheptanedioate 2-epimerase (EC 5.1.1.7), encoded by unknown gene.
- H+ + meso-2,6-Diaminopimelate → CO2 + L-Lysine in the stroma_0. meso 2 6 diaminoheptanedioate carboxy lyase L lysine forming d0 (EC 4.1.1.20), encoded by unknown gene.
- 2-Oxoglutarate + LL-2,6-Diaminopimelate ⇌ H2O + L-Glutamate + H+ + tetrahydrodipicolinate in the stroma_0. LL-2,6-diaminoheptanedioate:2-oxoglutarate aminotransferase (EC 2.6.1.83), encoded by unknown gene.
- NAD + tetrahydrodipicolinate ⇌ NADH + H+ + Dihydrodipicolinate in the stroma_0. 2,3,4,5-Tetrahydrodipicolinate:NAD+ oxidoreductase (EC 1.3.1.26), encoded by unknown gene.
- NADP + tetrahydrodipicolinate ⇌ NADPH + H+ + Dihydrodipicolinate in the stroma_0. 2,3,4,5-Tetrahydrodipicolinate:NADP+ oxidoreductase (EC 1.3.1.26), encoded by unknown gene.

Subsystem: Lysine biosynthesis